One subsystem of modelPP_Humantransferin (edkerk/pcSecYeastSpecies), a genome-scale metabolic model of Komagataella phaffii GS115: 3 reactions.
The model file names no subsystems; reactions are grouped by the subsystem or pathway that their identifiers have in BiGG, VMH, KEGG or MetaCyc, so a group may be only a fragment of its pathway.

1. 4-amino-5-hydroxymethyl-2-methylpyrimidine synthetase
   H+ + 5-amino-1-(5-phospho-D-ribosyl)imidazole → Phosphate + 4-Amino-5-hydroxymethyl-2-methylpyrimidine + Glycolaldehyde  (cytoplasm)

2. thiamin phosphatase, EC 3.1.3.2
   H2O + Thiamin monophosphate → Phosphate + Thiamine  (cytoplasm)

3. thiaminase, EC 3.5.99.2
   H2O + Thiamine → H+ + 4-Methyl-5-(2-hydroxyethyl)-thiazole + 4-Amino-5-hydroxymethyl-2-methylpyrimidine  (cytoplasm)

Subsystem: Thiamine metabolism